One subsystem of Path2Models BMID000000141612, a genome-scale metabolic model of Sulfolobus solfataricus (strain ATCC 35092 / DSM 1617 / JCM 11322 / P2): 2 reactions and 4 genes.
The model assigns no subsystems; reactions are grouped by the KEGG pathway of their KEGG reaction, so a group may be only a fragment of its pathway. Arrows are two-way because the pipeline did not curate directions.

1. L-tyrosine:2-oxoglutarate aminotransferase, EC 2.6.1.1, 2.6.1.5, 2.6.1.57, 2.6.1.9
   2-oxoglutarate + L-tyrosine zwitterion <=> 3-(4-hydroxyphenyl)pyruvate + L-glutamate  (intracellular)
   Genes: SSO_RS04470 [SSO0897] or SSO_RS02245 [SSO0448] or hisC [SSO0592]

2. Prephenate:NAD+ oxidoreductase(decarboxylating), EC 1.3.1.12, 1.3.1.43, 1.3.1.52
   prephenate + NAD(+) <=> NADH(2-) + CO(2) + 3-(4-hydroxyphenyl)pyruvate  (intracellular)
   Genes: SSO_RS01505 [SSO0302]

Subsystem: Novobiocin biosynthesis